Drug metabolism - other enzymes in Shigella sonnei Ss046
Subsystem of Shigella_3 (cgj-tang/MAMBO_MCMC_run), a genome-scale metabolic model of Shigella sonnei Ss046. It holds 4 reactions and 4 genes.
The model file names no subsystems; reactions are grouped by the subsystem or pathway that their identifiers have in BiGG, VMH, KEGG or MetaCyc, so a group may be only a fragment of its pathway.

reaction | equation | compartment | EC | gene rule | PMID
rxn11755_c0: 5,6-dihydro-5-fluorouracil amidohydrolase | H2O + 5-Fluorodihydrouracil <-> H+ + 2-Fluoro-3-ureidopropionic acid | cytosol_0 | 3.5.2.2 | fig|300269.12.peg.5146 | -
rxn11760_c0: ATP:5-fluorouridine 5'-phosphotransferase | ATP + 5-Fluorouridine <-> ADP + 5-Fluorouridine monophosphate | cytosol_0 | 2.7.1.48 | fig|300269.12.peg.3532 | -
rxn11759_c0: 5 fluorouridine monophosphate diphosphate phospho alpha D ribosyl transferase | PRPP + 5-FU <-> PPi + 5-Fluorouridine monophosphate | cytosol_0 | 2.4.2.10 | fig|300269.12.peg.2852 | -
rxn11749_c0: 5'-deoxy-5-fluorocytidine aminohydrolase | H2O + H+ + 5'-Deoxy-5-fluorocytidine <-> NH3 + Doxifluridine | cytosol_0 | 3.5.4.5 | fig|300269.12.peg.561 | -